One subsystem of AGORA2 Escherichia coli 97 0003, a genome-scale metabolic model of Escherichia coli 97 0003, version 2.01: 9 reactions and 11 genes.

1. Ferrochelatase, Cytosol
   Fe2+ + Protoporphyrin => 2 proton + Protoheme  (cytosol)
   Genes: EC970003_RS20330

2. Heme O synthase, EC 2.5.1.-
   Farnesyl diphosphate + Water + Protoheme => Heme O + Diphosphate  (cytosol)
   Genes: EC970003_RS20560

3. glutamate-1-semialdehyde aminotransferase, EC 5.4.3.8
   L-Glutamate 1-semialdehyde <=> 5-Amino-4-oxopentanoate  (cytosol)
   Genes: EC970003_RS22070

4. Porphobilinogen Synthase, EC 4.2.1.24
   2 5-Amino-4-oxopentanoate => 2 Water + proton + Porphobilinogen  (cytosol)
   Genes: EC970003_RS20860

5. Hydroxymethylbilane Synthase, EC 2.5.1.61, 4.3.1.8
   Water + 4 Porphobilinogen => Hydroxymethylbilane + 4 Ammonium  (cytosol)
   Genes: EC970003_RS02520

6. Uroporphyrinogen-Iii Synthase, EC 4.2.1.75
   Hydroxymethylbilane => Water + Uroporphyrinogen III  (cytosol)
   Genes: (WP_000026069.1 or EC970003_RS02525) or (EC970003_RS21035 or WP_001275870.1)

7. Uroporphyrinogen Decarboxylase (Uroporphyrinogen Iii), EC 4.1.1.37
   4 proton + Uroporphyrinogen III => 4 Carbon dioxide + Coproporphyrinogen III  (cytosol)
   Genes: EC970003_RS01365

8. Coproporphyrinogen Oxidase (O2 Required), EC 1.3.3.3
   Coproporphyrinogen III + 2 proton + O2 => 2 Carbon dioxide + 2 Water + Protoporphyrinogen IX  (cytosol)
   Genes: EC970003_RS09045

9. uroporphyrinogen decarboxylase (uroporphyrinogen I), EC 4.1.1.37
   UroporphyrinogenI + 4 proton => 4 Carbon dioxide + Coproporphyrinogen I  (cytosol)
   Genes: EC970003_RS01365

Subsystem: Heme synthesis